# 2-Oxocarboxylic acid metabolism - Levilactobacillus namurensis
KEGG pathway lna01210
Organism: Levilactobacillus namurensis (Prokaryotes > Bacteria > Bacilli > Levilactobacillus)
The steps and any description are KEGG's general ones. This genome's genes are matched to them by orthology.
Class: Pathway map

[Reactions]
- 2-Oxoglutarate => Succinyl-CoA. 2-Oxoglutarate + CoA + NAD+ <=> Succinyl-CoA + CO2 + NADH + H+ (R08549, EC 1.2.1.105). Catalysed by dihydrolipoyl dehydrogenase: lpdA (RIN67_07755).
- 2-Oxoadipate => Glutaryl-CoA. 2-Oxoadipate + CoA + NAD+ <=> Glutaryl-CoA + CO2 + NADH + H+ (R01933, EC 1.2.1.-). Catalysed by dihydrolipoyl dehydrogenase: lpdA.
- 2-Oxoadipate <=> L-2-Aminoadipate. L-2-Aminoadipate + 2-Oxoglutarate <=> 2-Oxoadipate + L-Glutamate (R01939, EC 2.6.1.39). Catalysed by 2-aminoadipate transaminase: RIN67_02235.
- Pyruvate => Acetyl-CoA. Pyruvate + CoA + NAD+ <=> Acetyl-CoA + CO2 + NADH + H+ (R00209, EC 1.2.1.104). Catalysed by pyruvate dehydrogenase E1 component subunit alpha: pdhA (RIN67_07770); pyruvate dehydrogenase E1 component subunit beta: RIN67_07765; dihydrolipoyl dehydrogenase: lpdA; pyruvate dehydrogenase E2 component (dihydrolipoyllysine-residue acetyltransferase): RIN67_07760.
- 3-Methyl-2-oxobutanoic acid => 2-Methylpropanoyl-CoA. 3-Methyl-2-oxobutanoic acid + CoA + NAD+ <=> 2-Methylpropanoyl-CoA + CO2 + NADH + H+ (R01210, EC 1.2.1.25). Catalysed by dihydrolipoyl dehydrogenase: lpdA.
- (S)-3-Methyl-2-oxopentanoic acid => (S)-2-Methylbutanoyl-CoA. (S)-3-Methyl-2-oxopentanoic acid + CoA + NAD+ <=> (S)-2-Methylbutanoyl-CoA + CO2 + NADH + H+ (R03171, EC 1.2.1.25). Catalysed by dihydrolipoyl dehydrogenase: lpdA.
- 4-Methyl-2-oxopentanoate => 3-Methylbutanoyl-CoA. 4-Methyl-2-oxopentanoate + CoA + NAD+ <=> 3-Methylbutanoyl-CoA + CO2 + NADH + H+ (R01651, EC 1.2.1.25). Catalysed by dihydrolipoyl dehydrogenase: lpdA.
- L-Alanine <=> Pyruvate. L-Alanine + Glyoxylate <=> Pyruvate + Glycine (R00369, EC 2.6.1.-). Catalysed by 2-aminoadipate transaminase: RIN67_02235.

[Modules complete in this genome]
- Pyruvate oxidation, pyruvate => acetyl-CoA (M00307)
